One subsystem of newmethylococcus (xinlia/BuildGEM), a genome-scale metabolic model of an organism or community that the file does not name: 8 reactions and 20 genes.

- H2O + CO2 → Hydron + Bicarbonate in the cytoplasm. carbonate hydro-lyase (carbon-dioxide-forming) (EC 4.2.1.1), encoded by MCA0910 or MCA1080 or MCA1442 or MCA1665.
- H2O + 4 Cytochrome c3+ + Hydroxylamine ⇌ 5 Hydron + 4 Reduced cytochrome c + Nitrite in the cytoplasm. hydroxylamine:ferricytochrome-c oxidoreductase (EC 1.7.2.6), encoded by MCA0956.
- 16 H2O + 8 Hydron + 16 ATP + 8 Reducedferredoxin + Nitrogen → 16 Adenosine 5'-diphosphate + 16 Phosphoric acid + 2 Ammonia + 8 Oxidizedferredoxin + Hydrogen in the cytoplasm. reduced ferredoxin:dinitrogen oxidoreductase (ATP-hydrolysing) (EC 1.18.6.1), encoded by MCA0229 and MCA0230 and MCA0231.
- H2O + 2 Cytochrome c3+ + Nitrite ⇌ 2 Hydron + 2 Reduced cytochrome c + Nitric acid in the cytoplasm. nitrite:(acceptor) oxidoreductase (EC 1.7.99.4), encoded by MCA0590.
- 3 Hydron + 3 Reduced nicotinamide adenine dinucleotide + Nitrite ⇌ 2 H2O + 3 NAD+ + Ammonia in the cytoplasm. ammonia:NAD+ oxidoreductase (EC 1.7.1.4), encoded by MCA0591 and MCA0592.
- 2 Hydron + 2 Reduced cytochrome c + 2 Nitrogen monoxide → H2O + 2 Cytochrome c3+ + Nitrous oxide; in the cytoplasm. nitrous-oxide:ferricytochrome-c oxidoreductase (EC 1.7.2.5), encoded by MCA2400 and MCA2401.
- Oxygen + Ammonia + Ubiquinol → H2O + Hydroxylamine + Ubiquinone in the cytoplasm. ammonia,ubiquinol:oxygen oxidoreductase; (EC 1.14.99.39), encoded by (MCA1796 or MCA2853) and (MCA1797 or MCA2854) and (MCA1798 or MCA2855 or MCA0295).
- Carbonicacid → H2O + CO2 in the cytoplasm. carbonate hydro-lyase (carbon-dioxide-forming); (EC 4.2.1.1), encoded by MCA0910 or MCA1080 or MCA1442 or MCA1665.

Subsystem: Nitrogen metabolism